A KEGG organism pathway
Organism: Riemerella anatipestifer CH3 (Prokaryotes > Bacteria > Bacteroidota > Riemerella)
Derived from the reference map by orthology, which does not show that the pathway is active here.

## Genes
* M949_1116: UDP-N-acetylmuramyl pentapeptide phosphotransferase/UDP-N [K02851; EC 2.7.8.33, 2.7.8.35]

This pathway is O-Antigen repeat unit biosynthesis - Riemerella anatipestifer CH3.
KEGG pathway rat00542
Class: Metabolism > Glycan biosynthesis and metabolism

O-antigen is a repetitive glycan polymer synthesized as the most variable part in the lipopolysaccharide (LPS) biosynthesis (map00541). Structural diversity of O-antigen repeat units results from genetic diversity as summarized here for completely sequenced Escherichia coli genomes, many of which are for pathogenic strains.
